. (ModelSEED/MicrobiomeNotebooks), a genome-scale metabolic model of Bacteroides uniformis ATCC 8492: subsystems with one or two reactions
The model file names no subsystems; reactions are grouped by the subsystem or pathway that their identifiers have in BiGG, VMH, KEGG or MetaCyc, so a group may be only a fragment of its pathway.

- NAD + (R)-1,2-Propanediol ⇌ NADH + H+ + D-Lactaldehyde in the cytosol. (R)-Propane-1,2-diol:NAD+ oxidoreductase (EC 1.1.1.77), encoded by DHPHOK_02300.
Subsystem: methylglyoxal degradation VI

- S-Ribosylhomocysteine → Homocysteine + 4-5-dihydroxy-2-3-pentanedione in the cytosol. S-ribosylhomocysteine lyase (EC 4.4.1.21), encoded by DHPHOK_03890.
Subsystem: S-adenosyl-L-methionine cycle I

- D-Arabinose5-phosphate ⇌ D-Ribulose5-phosphate in the cytosol. D-arabinose-5-phosphate aldose-ketose-isomerase (EC 5.3.1.13), encoded by DHPHOK_05470.
Subsystem: superpathway of (Kdo)2-lipid A biosynthesis

- D-Arabinose ⇌ D-Ribulose in the cytosol. D-arabinose aldose-ketose-isomerase (EC 5.3.1.3), encoded by DHPHOK_04940.
Subsystem: D-arabinose degradation II

- ATP + Acetate ⇌ ADP + Acetylphosphate in the cytosol. ATP:acetate phosphotransferase (EC 2.7.2.1, 2.7.2.15), encoded by DHPHOK_02550.
- Phosphate + Acetyl-CoA ⇌ CoA + Acetylphosphate in the cytosol. acetyl-CoA:phosphate acetyltransferase (EC 2.3.1.8), encoded by DHPHOK_02555.
Subsystem: Taurine and hypotaurine metabolism

- NAD + 2-Deoxy-D-gluconate ⇌ NADH + H+ + 3-Dehydro-2-deoxy-D-gluconate in the cytosol. 2-deoxy-D-gluconate 3-dehydrogenase (EC 1.1.1.125), encoded by DHPHOK_04510.
Subsystem: 2-deoxy-D-glucose 6-phosphate degradation

- Acetyl-CoA + Spermidine → CoA + H+ + N1-Acetylspermidine in the cytosol. Spermidine acetyltransferase (EC 2.3.1.57), encoded by DHPHOK_12825.
Subsystem: spermine and spermidine degradation I

- H2O + Inositol 1-phosphate → Phosphate + L-Inositol in the cytosol. 1D-myo-Inositol 1-phosphate phosphohydrolase (EC 3.1.3.25), encoded by DHPHOK_03630.
- H2O + Inositol 4-phosphate → Phosphate + L-Inositol in the cytosol. 1D-myo-Inositol 4-phosphate phosphohydrolase (EC 3.1.3.25), encoded by DHPHOK_03630.
Subsystem: Inositol phosphate metabolism

- NAD + CoA + Acetaldehyde ⇌ NADH + Acetyl-CoA + H+ in the cytosol. acetaldehyde:NAD+ oxidoreductase (CoA-acetylating) (EC 1.2.1.10), encoded by DHPHOK_18170.
- 2-Oxoglutarate + L-Phenylalanine ⇌ L-Glutamate + Phenylpyruvate in the cytosol. L-Phenylalanine:2-oxoglutarate aminotransferase (EC 2.6.1.1, 2.6.1.5, 2.6.1.57), encoded by DHPHOK_00765 or DHPHOK_01950 or DHPHOK_05735 or DHPHOK_12845 or DHPHOK_16445 or DHPHOK_00765 or DHPHOK_05735 or DHPHOK_18060.
Subsystem: Phenylalanine metabolism

- UDP-N-acetyl-D-mannosamine + Undecaprenyl diphospho N-acetyl-glucosamine ⇌ UDP + N-Acetyl-beta-D-mannosaminyl-1,4-N-acetyl-D- glucosaminyldiphosphoundecaprenol in the cytosol. UDP-N-acetyl-D-mannosamine:N-acetyl-beta-D-glucosaminyldiphosphoundecaprenol beta-1,4-N-acetylmannosaminyltransferase (EC 2.4.1.187), encoded by DHPHOK_11800.
Subsystem: poly(ribitol phosphate) wall teichoic acid biosynthesis I (B. subtilis)

- H2O + Estrone 3-sulfate ⇌ Sulfate + H+ + Estrone in the cytosol. Estrone 3-sulfate sulfohydrolase (EC 3.1.6.1, 3.1.6.2), encoded by DHPHOK_01575 or DHPHOK_01585 or DHPHOK_01630 or DHPHOK_01635 or DHPHOK_03520 or DHPHOK_03555 or DHPHOK_03560 or DHPHOK_03570 or DHPHOK_05595 or DHPHOK_05655 or DHPHOK_05780 or DHPHOK_17425.
Subsystem: Steroid hormone biosynthesis

- Pyruvate + L-Aspartate4-semialdehyde → 2 H2O + H+ + Dihydrodipicolinate in the cytosol. L-Aspartate-4-semialdehyde hydro-lyase (adding pyruvate and cyclizing) (EC 4.2.1.52), encoded by DHPHOK_15435.
Subsystem: L-lysine biosynthesis I

- Sedoheptulose 1,7-bisphosphate ⇌ Glycerone-phosphate + D-Erythrose4-phosphate in the cytosol. Sedoheptulose 1,7-bisphosphate D-glyceraldehyde-3-phosphate-lyase (EC 4.1.2.-, 4.1.2.13), encoded by DHPHOK_10945.
- D-fructose-6-phosphate + Glyceraldehyde3-phosphate ⇌ D-Xylulose5-phosphate + D-Erythrose4-phosphate in the cytosol. D-Fructose 6-phosphate:D-glyceraldehyde-3-phosphate glycolaldehyde transferase (EC 2.2.1.1), encoded by DHPHOK_02825 or DHPHOK_02830 or DHPHOK_11380 or DHPHOK_02825 or DHPHOK_02830.
Subsystem: Carbon fixation in photosynthetic organisms

- D-Glucose [extracellular] + H+ [extracellular] → D-Glucose [cytosol] + H+ [cytosol]. D-glucose transport in via proton symport, encoded by DHPHOK_13195.
Subsystem: 1,3-propanediol biosynthesis (engineered)

- O2 + H2O2 → 2 H+ + 2 O2- in the cytosol. Superoxide:superoxide oxidoreductase (EC 1.15.1.1), encoded by DHPHOK_12760.
Subsystem: superoxide radicals degradation

- H2O + Choline sulfate → Sulfate + H+ + Choline in the cytosol. Choline sulfate sulfohydrolase (EC 3.1.6.6), encoded by DHPHOK_01570.
Subsystem: choline-O-sulfate degradation

- S-Adenosyl-L-methionine + 2-Octaprenyl-6-methoxy-1,4-benzoquinone → S-Adenosyl-homocysteine + H+ + 2-Octaprenyl-3-methyl-6-methoxy-1,4-benzoquinone in the cytosol. rxn03397_c0 (EC 2.1.1.201), encoded by DHPHOK_08630.
- 2-Oxoglutarate + L-Tyrosine ⇌ L-Glutamate + p-hydroxyphenylpyruvate in the cytosol. L-Tyrosine:2-oxoglutarate aminotransferase (EC 2.6.1.1, 2.6.1.5, 2.6.1.57), encoded by DHPHOK_00765 or DHPHOK_01950 or DHPHOK_05735 or DHPHOK_12845 or DHPHOK_16445 or DHPHOK_00765 or DHPHOK_05735 or DHPHOK_18060.
Subsystem: Ubiquinone and other terpenoid-quinone biosynthesis

- Isopentenyldiphosphate + Farnesyldiphosphate → PPi + H+ + trans,trans,cis-Geranylgeranyl diphosphate in the cytosol. Farnesyl diphosphate:Isopentenyl diphosphate farnesyl cistransferase (EC 2.5.1.-), encoded by DHPHOK_02420.
Subsystem: rubber biosynthesis

- ADP-L-glycero-D-manno-heptose + heptosyl-kdo2-lipidA ⇌ ADP + heptosyl-heptosyl-kdo2-lipidA in the cytosol. heptosyltransferase II (LPS core synthesis) (EC 2.-.-.-), encoded by DHPHOK_05755 or DHPHOK_05755.
Subsystem: Lipid A-core biosynthesis (E. coli K-12)

- H2O + 3-phosphoadenylylsulfate → Phosphate + APS in the cytosol. 3'-Phospho-5'-adenylyl sulfate 3'-phosphohydrolase (EC 3.1.3.7), encoded by DHPHOK_11470.
- 3-phosphoadenylylsulfate + trdrd → Adenosine 3-5-bisphosphate + H+ + Sulfite + trdox in the cytosol. adenosine 3',5'-bisphosphate,sulfite:oxidized-thioredoxin oxidoreductase (3'-phosphoadenosine-5'-phosphosulfate -forming) (EC 1.8.4.8), encoded by DHPHOK_07510 or DHPHOK_11125 or DHPHOK_11130.
Subsystem: Sulfur metabolism

- H2O + Cys-Gly ⇌ Glycine + L-Cysteine in the cytosol. L-cysteinylglycine dipeptidase (EC 3.4.11.1, 3.4.11.2, 3.4.11.23), encoded by DHPHOK_05350 or DHPHOK_09860 or DHPHOK_12645 or DHPHOK_16005 or DHPHOK_07865 or DHPHOK_10290.
Subsystem: Glutathione metabolism

- NAD + 6-Phospho-D-gluconate → NADH + CO2 + D-Ribulose5-phosphate in the cytosol. rxn11040 (EC 1.1.1.343, 1.1.1.44), encoded by DHPHOK_12050.
Subsystem: heterolactic fermentation

- H+ + Fumarate + Acetoacetate ⇌ H2O + Fumarylacetoacetate in the cytosol. 4-fumarylacetoacetate fumarylhydrolase (EC 3.7.1.2), encoded by DHPHOK_01670.
- H+ + L-Tyrosine → Tyramine + CO2 in the cytosol. L-tyrosine carboxy-lyase (tyramine-forming) (EC 4.1.1.25, 4.1.1.28), no gene assigned.
Subsystem: Tyrosine metabolism

- L-Alanine ⇌ D-Alanine in the cytosol. alanine racemase (EC 5.1.1.1), encoded by DHPHOK_08015.
- ATP + 2 D-Alanine → ADP + Phosphate + H+ + Ala-Ala in the cytosol. D-AlanineD-Alanine ligase (ADP-forming) (EC 6.3.2.4), encoded by DHPHOK_02480.
Subsystem: D-Alanine metabolism

- D-Lactate + Ubiquinone-8 → Pyruvate + Ubiquinol-8 in the cytosol. D-lactate dehydrogenase (EC 1.1.-.-, 1.1.2.4, 1.1.5.-), encoded by DHPHOK_17355.
Subsystem: superpathway of methylglyoxal degradation

- NADH + H+ + Ubiquinone-8 → NAD + Ubiquinol-8 in the cytosol. dihydronicotinamide adenine dinucleotide-coenzyme Q reductase (EC 1.6.5.2, 1.6.5.3, 1.6.5.9), encoded by DHPHOK_15110 or DHPHOK_16780.
- Succinate + Ubiquinone-8 → Fumarate + Ubiquinol-8 in the cytosol. fumarate reductase complex (i.e. FRD, involved in anaerobic respiration, repressed in aerobic respiration) (EC 1.3.5.1, 1.3.99.1), encoded by DHPHOK_04275 and DHPHOK_04270 and DHPHOK_04270 and DHPHOK_04265 and DHPHOK_04275.
Subsystem: aerobic respiration I (cytochrome c)

- H2O + Ala-Ala ⇌ 2 D-Alanine in the cytosol. D-Ala-D-Ala dipeptidase (EC 3.4.13.22, 3.4.17.14), encoded by DHPHOK_04195.
Subsystem: vancomycin resistance I

- Isopentenyldiphosphate + Geranylgeranyl diphosphate → PPi + H+ + pendp in the cytosol. geranylgeranyl-diphosphate:isopentenyl-diphosphate transtransferase (EC 2.5.1.81), encoded by DHPHOK_05235.
Subsystem: ophiobolin F biosynthesis

- UDP-N-acetylglucosamine + Undecaprenylphosphate ⇌ UMP + Undecaprenyl diphospho N-acetyl-glucosamine in the cytosol. UDP-N-acetyl-D-glucosamine:undecaprenyl-phosphate N-acetyl-D-glucosamine phosphotransferase (EC 2.7.8.33), encoded by DHPHOK_09280 or DHPHOK_12515 or DHPHOK_13520 or DHPHOK_14215.
Subsystem: enterobacterial common antigen biosynthesis

- NADP + Hg ⇌ NADPH + H+ + Hg2+ in the cytosol. Hg:NADP+ oxidoreductase (EC 1.16.1.1), encoded by DHPHOK_13575 or DHPHOK_18930.
Subsystem: phenylmercury acetate degradation

- ATP + Glycerol → ADP + H+ + Glycerol-3-phosphate in the cytosol. ATP:glycerol 3-phosphotransferase (EC 2.7.1.30), encoded by DHPHOK_02820.
- NAD + Glycerol ⇌ NADH + H+ + D-Glyceraldehyde in the cytosol. Glycerol:NAD+ oxidoreductase (EC 1.1.1.-, 1.1.1.1, 1.1.1.21), encoded by DHPHOK_18170.
Subsystem: Glycerolipid metabolism

- L-Aspartate + H+ → CO2 + beta-Alanine in the cytosol. L-aspartate 1-carboxy-lyase (beta-alanine-forming) (EC 4.1.1.11, 4.1.1.15), encoded by DHPHOK_08945.
- ATP + beta-Alanine + Pantoate → PPi + AMP + 2 H+ + PAN in the cytosol. (R)-Pantoate:beta-alanine ligase (AMP-forming) (EC 6.3.2.1), encoded by DHPHOK_08940.
Subsystem: beta-Alanine metabolism

- ATP + CoA + ocdca → PPi + AMP + H+ + strcoa in the cytosol. acyl-coenzyme A ligase (EC 6.2.1.3), encoded by DHPHOK_00360 or DHPHOK_03060 or DHPHOK_03885 or DHPHOK_12020 or DHPHOK_15675.
- ATP + CoA + Myristic acid → PPi + AMP + H+ + Myristoyl-CoA in the cytosol. acyl-coenzyme A ligase (EC 6.2.1.3), encoded by DHPHOK_00360 or DHPHOK_03060 or DHPHOK_03885 or DHPHOK_12020 or DHPHOK_15675.
Subsystem: long-chain fatty acid activation

- FAD + Succinate + H+ → Fumarate + FADH2 in the cytosol. Succinate:(acceptor) oxidoreductase (EC 1.3.99.1), encoded by DHPHOK_04275 and DHPHOK_04270.
Subsystem: Carbon fixation pathways in prokaryotes

- H2O + 2-Oxepanone ⇌ H+ + 6-Hydroxyhexanoate in the cytosol. epsilon-Caprolactone lactonohydrolase (EC 3.1.1.-, 3.1.1.17), encoded by DHPHOK_18420 or DHPHOK_18425.
Subsystem: Caprolactam degradation

- UDP-glucose + D-glucose-6-phosphate ⇌ UDP + Trehalose 6-phosphate in the cytosol. UDPglucose:D-glucose-6-phosphate 1-alpha-D-glucosyltransferase (EC 2.4.1.15), encoded by DHPHOK_15145.
Subsystem: trehalose biosynthesis I

- H2O + 4-Nitrophenyl phosphate → Phosphate + PNP in the cytosol. 4-Nitrophenyl phosphate phosphohydrolase (EC 3.1.3.1, 3.1.3.2, 3.1.3.41), encoded by DHPHOK_00695 or DHPHOK_02545 or DHPHOK_02840 or DHPHOK_18400.
Subsystem: Aminobenzoate degradation

- ATP + Decanoate + ACP → PPi + AMP + H+ + Decanoyl-ACP in the cytosol. acyl-[acyl-carrier-protein] synthetase  (n-C10:0) (EC 6.2.1.20), encoded by DHPHOK_03825 or DHPHOK_05700.
Subsystem: 9-decynoate biosynthesis

- L-alanine-D-glutamate ⇌ L-alanine-L-glutamate in the cytosol. L-alanyl-gamma-glutamate epimerase (EC 5.1.1.-, 5.1.1.20), encoded by DHPHOK_16810.
Subsystem: muropeptide degradation

- ATP + Sedoheptulose7-phosphate → ADP + H+ + Sedoheptulose 1,7-bisphosphate in the cytosol. ATP:Sedoheptulose 7-phosphate 1-phosphotransferase (EC 2.7.1.11), encoded by DHPHOK_05685 or DHPHOK_19080.
Subsystem: sedoheptulose bisphosphate bypass

- ATP + Formate + GAR → ADP + Phosphate + H+ + N-Formyl-GAR in the cytosol. glycinamide ribonucleotide transformylase (EC 2.1.2.-), encoded by DHPHOK_15590.
Subsystem: superpathway of purine nucleotides de novo biosynthesis II

- NADP + D-glucose-6-phosphate → NADPH + H+ + 6-phospho-D-glucono-1-5-lactone in the cytosol. D-glucose-6-phosphate:NADP+ 1-oxidoreductase (EC 1.1.1.363, 1.1.1.49), encoded by DHPHOK_12055.
Subsystem: pentose phosphate pathway (oxidative branch) I

- L-Serine + H+ + Palmitoyl-CoA → CoA + CO2 + 3-Dehydrosphinganine in the cytosol. Palmitoyl-CoA:L-serine C-palmitoyltransferase (decarboxylating) (EC 2.3.1.50), encoded by DHPHOK_15295.
Subsystem: Sphingolipid metabolism

- Glyceraldehyde3-phosphate → Phosphate + enolaldehyde in the cytosol. RXN-8075, encoded by DHPHOK_00800.
Subsystem: lactate biosynthesis (archaea)

- 1-deoxy-D-xylulose5-phosphate + Iminoglycine + C-terminal Gly-NH-CH(2)-C(O)SH residue → 2 H2O + H+ + (2R,5Z)-4-methyl-5-[2-(phosphonatooxy)ethylidene]-2,5-dihydro-1,3-thiazole-2-carboxylate + C-terminal Gly-Gly residue in the cytosol. thiazole synthase (EC 2.8.1.10), encoded by DHPHOK_14980.
- ATP + C-terminal Gly-Gly residue → PPi + Adenylated-ThiS-Proteins in the cytosol. ATP:[ThiS] adenylyltransferase (EC 2.7.7.73, 2.7.7.M15), encoded by DHPHOK_14965.
Subsystem: thiazole biosynthesis II (aerobic bacteria)

- NAD + CoA + Pyruvate → NADH + CO2 + Acetyl-CoA in the cytosol. pyruvate:NAD+ 2-oxidoreductase (CoA-acetylating) (EC 1.2.1.-, 1.2.1.M10, 1.2.4.1), encoded by DHPHOK_04760.
Subsystem: pyruvate fermentation to acetate and lactate I

- NADP + (2R)-2,3-dihydroxy-3-methylbutanoate ⇌ NADPH + H+ + (2S)-2-hydroxy-2-methyl-3-oxobutanoate in the cytosol. (R)-2,3-Dihydroxy-3-methylbutanoate:NADP+ oxidoreductase (isomerizing) (EC 1.1.1.86), encoded by DHPHOK_17865 or DHPHOK_19120.
Subsystem: superpathway of branched chain amino acid biosynthesis

- ADP [cytosol] + Phosphate [cytosol] + 4 H+ [extracellular] ⇌ H2O [cytosol] + ATP [cytosol] + 3 H+ [cytosol]. F(1)-ATPase (EC 3.6.3.14, 7.1.2.2), encoded by DHPHOK_16315 or DHPHOK_16290 or DHPHOK_16295 or DHPHOK_16320 or DHPHOK_16310 or DHPHOK_16305 or DHPHOK_16300.
Subsystem: ATP biosynthesis

- 2 H+ + 4-Amino-2-methyl-5-diphosphomethylpyrimidine + (2R,5Z)-4-methyl-5-[2-(phosphonatooxy)ethylidene]-2,5-dihydro-1,3-thiazole-2-carboxylate → CO2 + PPi + Thiamine phosphate in the cytosol. thiamin phosphate synthase (EC 2.5.1.3), encoded by DHPHOK_14985.
Subsystem: thiamine diphosphate biosynthesis I (E. coli)

- L-Lysine + 8-Amino-7-oxononanoate ⇌ 7-8-Diaminononanoate + Allysine in the cytosol. L-lysine:8-amino-7-oxononanoate aminotransferase (EC 2.6.1.105), encoded by DHPHOK_16410.
Subsystem: biotin biosynthesis II

- NADPH + S-Adenosyl-L-methionine + L-Tyrosine → NADP + L-Methionine + p-Cresol + 5'-Deoxyadenosine + Iminoglycine in the cytosol. [c0] (EC 4.1.99.19), encoded by DHPHOK_14970.
Subsystem: thiazole biosynthesis I (facultative anaerobic bacteria)

- H2O + 1-Hydroxy-2-methyl-2-butenyl 4-diphosphate + Oxidized-flavodoxins ⇌ 2 H+ + 2-C-methyl-D-erythritol2-4-cyclodiphosphate + Reduced-flavodoxins in the cytosol. [c0] (EC 1.17.7.3), encoded by DHPHOK_03490.
Subsystem: methylerythritol phosphate pathway I

- UDP-2-acetamido-2,6-dideoxy-beta-L-talose ⇌ UDP-2-acetamido-2,6-dideoxy-L-galactose(2-) in the cytosol. UDP-2-acetamido-2,6-dideoxy-beta-L-talose 2-epimerase (EC 5.1.3.28), encoded by DHPHOK_09335 or DHPHOK_14190 or DHPHOK_16915.
Subsystem: UDP-N-acetyl-beta-L-fucosamine biosynthesis

- Octanoyl-ACP + Gcv-H ⇌ H+ + ACP + N(6)-octanoyl-L-lysine residue in the cytosol. octanoyl:GcvH transferase (EC 2.3.1.181), encoded by DHPHOK_12340.
Subsystem: lipoate biosynthesis and incorporation III (Bacillus)

- 3-phosphoadenylylsulfate + TRHL → Adenosine 3-5-bisphosphate + H+ + 2-O-sulfo-alpha,alpha-trehalose in the cytosol. [c0] (EC 2.8.2.37), encoded by DHPHOK_11495.
Subsystem: mycobacterial sulfolipid biosynthesis

- NADP + Red-Thioredoxin ⇌ NADPH + H+ + Ox-Thioredoxin in the cytosol. NADPH-thioredoxin reductase (EC 1.8.1.9), encoded by DHPHOK_18545.
Subsystem: thioredoxin pathway

- Phosphate + Maltotetraose ⇌ Glucose-1-phosphate + Amylotriose in the cytosol. maltodextrin phosphorylase (EC 2.4.1.1), encoded by DHPHOK_16275.
Subsystem: glycogen degradation I

- L-Cysteine + Sulfur-Carrier-Proteins-ThiI → L-Alanine + C15812 in the cytosol. cysteine:[ThiI sulfur-carrier protein]-L-cysteine sulfurtransferase desulfurase, encoded by DHPHOK_06055 or DHPHOK_14515.
Subsystem: thiazole component of thiamine diphosphate biosynthesis I

- Inositol 3-phosphate + 5'-O-[({[(2S)-2,3-bis{[(3R,7R,11R)-3,7,11,15-tetramethylhexadecyl]oxy}propoxy]phosphinato}oxy)phosphinato]cytidine → CMP + H+ + (2S)-2,3-bis{[(3R,7R,11R)-3,7,11,15-tetramethylhexadecyl]oxy}propyl (1S,2R,3S,4S,5R,6R)-2,3,4,6-tetrahydroxy-5-(phosphonatooxy)cyclohexyl phosphate in the cytosol. [c0] (EC 2.7.8.39), encoded by DHPHOK_11030.
- H2O + (2S)-2,3-bis{[(3R,7R,11R)-3,7,11,15-tetramethylhexadecyl]oxy}propyl (1S,2R,3S,4S,5R,6R)-2,3,4,6-tetrahydroxy-5-(phosphonatooxy)cyclohexyl phosphate → Phosphate + 2,3-O-diphytanyl-sn-glycero-1-phospho-myo-inositol in the cytosol. [c0], encoded by DHPHOK_11030.
Subsystem: archaetidylinositol biosynthesis

- 4-(beta-D-ribofuranosyl)-N-succinylaminobenzene 5'-phosphate ⇌ Fumarate + (1S)-1-(4-aminophenyl)-1,4-anhydro-5-O-phosphonato-D-ribitol in the cytosol. [c0] (EC 4.3.2.-), encoded by DHPHOK_01720.
Subsystem: tetrahydromethanopterin biosynthesis

- H2O + 3-Methyl-2-oxobutanoate + 5,10-Methylenetetrahydromethanopterin ⇌ 2-Dehydropantoate + H4MPT in the cytosol. [c0] (EC 2.1.2.11), encoded by DHPHOK_15615.
Subsystem: phosphopantothenate biosynthesis III (archaebacteria)

- H+ + L-2-Amino-acetoacetate → CO2 + Aminoacetone in the cytosol. L-2-amino-3-oxobutanoate decarboxylation (spontaneous), no gene assigned.
Subsystem: aminopropanol phosphate biosynthesis II

- H2O2 + 2-Oxo-6-aminocaproate → H2O + CO2 + 5-Aminopentanoate in the cytosol. RXN-8243, no gene assigned.
Subsystem: L-lysine degradation VII

- Sulfoacetaldehyde + L-Cysteine → 2-(sulfomethyl)thiazolidine-4-carboxylic acid + H2O in the cytosol. sulfomethyl thiazolidine synthase, no gene assigned.
- sulfoethylcysteine + H2O → NH3 + Pyruvate + CoM in the cytosol. coenzyme M synthase, no gene assigned.
Subsystem: coenzyme M biosynthesis I

- Succinate + Acetoacetyl-CoA → Succinyl-CoA + Acetoacetate in the cytosol. succinyl-CoA:acetoacetate CoA-transferase (EC 2.8.3.5), no gene assigned.
Subsystem: Synthesis and degradation of ketone bodies